One subsystem of AGORA 1.03 Anaerotruncus colihominis DSM 17241, a genome-scale metabolic model of Anaerotruncus colihominis DSM 17241: 7 reactions and 9 genes.

reaction | equation | compartment | EC | gene rule | PMID
D-Fructose 1-Phosphate D-Glyceraldehyde-3-Phosphate-Lyase | D-Fructose 1-phosphate ⇌ Dihydroxyacetone phosphate + D-Glyceraldehyde | cytosol | 4.1.2.13 | 445972.6.peg.1136 | -
Hexokinase (D-Mannose:ATP) | ATP + D-Mannose → ADP + H+ + D-Mannose 6-phosphate | cytosol | 2.7.1.1, 2.7.1.7 | - | -
Mannose-6-Phosphate Isomerase | D-Mannose 6-phosphate ⇌ D-Fructose 6-phosphate | cytosol | 5.3.1.8 | 445972.6.peg.16 or 445972.6.peg.3308 | -
Phosphomannomutase | D-Mannose 1-phosphate ⇌ D-Mannose 6-phosphate | cytosol | 5.4.2.8 | 445972.6.peg.2339 or 445972.6.peg.2414 or 445972.6.peg.3013 | -
Hexokinase (D-Fructose:ATP) | ATP + D-Fructose → ADP + D-Fructose 6-phosphate + H+ | cytosol | 2.7.1.1, 2.7.1.4 | 445972.6.peg.1555 or 445972.6.peg.2818 | -
mannose-1-phosphate guanylyltransferase | GTP + H+ + D-Mannose 1-phosphate → GDP-alpha-D-mannose(2-) + Diphosphate | cytosol | 2.7.7.13 | 445972.6.peg.3013 | -
L-rhamnose isomerase | L-Rhamnose ⇌ L-Rhamnulose | cytosol | 5.3.1.14 | 445972.6.peg.634 | -

Subsystem: Fructose and mannose metabolism